Cardiolipin Biosynthesis CL(14:0/18:2(9Z,12Z)/22:5(4Z,7Z,10Z,13Z,16Z)/20:4(5Z,8Z,11Z,14Z)) (SMP0275648, PW277444)

Organism: Mus musculus
Category: Metabolite Pathway / Metabolic
Propagated by homology from PW202943

Summary
Cardiolipin (CL) is an important component of the inner mitochondrial membrane where it constitutes about 20% of the total lipid composition. It is essential for the optimal function of numerous enzymes that are involved in mitochondrial energy metabolism (Wikipedia). Cardiolipin biosynthesis occurs mainly in the mitochondria, but there also exists an alternative synthesis route for CDP-diacylglycerol that takes place in the endoplasmic reticulum. This second route may supplement this pathway. All membrane-localized enzymes are coloured dark green in the image. First, dihydroxyacetone phosphate (or glycerone phosphate) from glycolysis is used by the cytosolic enzyme glycerol-3-phosphate dehydrogenase [NAD(+)] to synthesize sn-glycerol 3-phosphate. Second, the mitochondrial outer membrane enzyme glycerol-3-phosphate acyltransferase esterifies an acyl-group to the sn-1 position of sn-glycerol 3-phosphate to form 1-acyl-sn-glycerol 3-phosphate (lysophosphatidic acid or LPA). Third, the enzyme 1-acyl-sn-glycerol-3-phosphate acyltransferase converts LPA into phosphatidic acid (PA or 1,2-diacyl-sn-glycerol 3-phosphate) by esterifying an acyl-group to the sn-2 position of the glycerol backbone. PA is then transferred to the inner mitochondrial membrane to continue cardiolipin synthesis. Fourth, magnesium-dependent phosphatidate cytidylyltransferase catalyzes the conversion of PA into CDP-diacylglycerol. Fifth, CDP-diacylglycerol--glycerol-3-phosphate 3-phosphatidyltransferase synthesizes phosphatidylglycerophosphate (PGP). Sixth, phosphatidylglycerophosphatase and protein-tyrosine phosphatase dephosphorylates PGP to form phosphatidylglycerol (PG). Last, cardiolipin synthase catalyzes the synthesis of cardiolipin by transferring a phosphatidyl group from a second CDP-diacylglycerol to PG. It requires a divalent metal cation cofactor.

Reactions among these elements
1. Dihydroxyacetone phosphate + NADH => Glycerol 3-phosphate + NAD; enzyme: Glycerol-3-phosphate dehydrogenase [NAD(+)], cytoplasmic (Gpd1)
2. CDP-DG(14:0/18:2(9Z,12Z)) + Glycerol 3-phosphate => PGP(14:0/18:2(9Z,12Z)) + Cytidine monophosphate; enzyme: CDP-diacylglycerol--glycerol-3-phosphate 3-phosphatidyltransferase, mitochondrial
3. Tetradecanoyl-CoA  + Glycerol 3-phosphate => Coenzyme A + LysoPA(14:0/0:0); enzyme: Glycerol-3-phosphate acyltransferase (Gpam), glycerol-3-phosphate acyltransferase
4. LysoPA(14:0/0:0) + Linoleoyl-CoA => Coenzyme A + PA(14:0/18:2(9Z,12Z)); enzyme: 1-Acyl-sn-glycerol-3-phosphate acyltransferase epsilon

Proteins
Glycerol-3-phosphate dehydrogenase [NAD(+)], cytoplasmic (Gpd1, P13707); Glycerol-3-phosphate dehydrogenase [NAD(+)], cytoplasmic (Gpd1, Q5DTS5); 1-Acyl-sn-glycerol-3-phosphate acyltransferase epsilon (Agpat5, Q9D1E8); 1-acyl-sn-glycerol-3-phosphate acyltransferase epsilon (Agpat5, Q8CGN6); Phosphatidate cytidylyltransferase 2 (Cds2, Q99L43); Phosphatidate cytidylyltransferase 2 (Cds2, Q6NSU1); CDP-diacylglycerol--glycerol-3-phosphate 3-phosphatidyltransferase, mitochondrial (Pgs1, Q8BHF7); CDP-diacylglycerol--glycerol-3-phosphate 3-phosphatidyltransferase, mitochondrial (Pgs1, Q8R4R7); Phosphatidylglycerophosphatase and protein-tyrosine phosphatase 1 (Ptpmt1, Q66GT5); Phosphatidylglycerophosphatase and protein-tyrosine phosphatase 1 (Ptpmt1, Q9D622); Glycerol-3-phosphate acyltransferase; Cardiolipin synthase

Genes in the diagram
Gpam, Crls1

Metabolites
CDP-DG(14:0/18:2(9Z,12Z)); CDP-DG(22:5(4Z,7Z,10Z,13Z,16Z)/20:4(5Z,8Z,11Z,14Z)); Coenzyme A; Cytidine monophosphate; Cytidine triphosphate; Dihydroxyacetone phosphate; Glycerol 3-phosphate; Hydrogen Ion; Linoleoyl-CoA; LysoPA(14:0/0:0); NAD; NADH; PA(14:0/18:2(9Z,12Z)); PG(16:0/16:0); PGP(14:0/18:2(9Z,12Z)); Phosphate; Pyrophosphate; Tetradecanoyl-CoA ; Water

References
PMID 3027100, PMID 3755721, PMID 3015943, PMID 1721057, PMID 16682971, PMID 16141072